De Novo Triacylglycerol Biosynthesis TG(22:0/18:1(9Z)/18:3(9Z,12Z,15Z)) (PW135773)

Organism: Mus musculus
Category: Metabolic
Propagated by homology from PW020589

Description:
A triglyceride (TG, triacylglycerol, TAG, or triacylglyceride) is an ester derived from glycerol and three fatty acids. Triglycerides are the main constituents of body fat in humans and other animals, as well as vegetable fat. They are also present in the blood to enable the bidirectional transference of adipose fat and blood glucose from the liver, and are a major component of human skin oils. (Wikipedia) De novo biosynthesis of triglycerides is also known as the phosphatidic acid pathway, and it is mainly associated with the liver and adipose tissue. All membrane-localized enzymes are coloured dark green in the image. First, dihydroxyacetone phosphate (or glycerone phosphate) from glycolysis is used by the cytosolic enzyme glycerol-3-phosphate dehydrogenase [NAD(+)] to synthesize sn-glycerol 3-phosphate. Second, the mitochondrial outer membrane enzyme glycerol-3-phosphate acyltransferase esterifies an acyl-group to the sn-1 position of sn-glycerol 3-phosphate to form 1-acyl-sn-glycerol 3-phosphate (lysophosphatidic acid or LPA). The next three steps are localized to the endoplasmic reticulum membrane. The enzyme 1-acyl-sn-glycerol-3-phosphate acyltransferase converts LPA into phosphatidic acid (1,2-diacyl-sn-glycerol 3-phosphate) by esterifying an acyl-group to the sn-2 position of the glycerol backbone. Next, magnesium-dependent phosphatidate phosphatase catalyzes the conversion of phosphatidic acid into diacylglycerol. Last, the enzyme diacylglycerol O-acyltransferase synthesizes triacylglycerol from diacylglycerol and a fatty acyl-CoA.

Reactions among these elements:
1. Dihydroxyacetone phosphate + NADH => Glycerol 3-phosphate + NAD; enzyme: Glycerol-3-phosphate dehydrogenase [NAD(+)], cytoplasmic (Gpd1)
2. Docosanoyl-CoA + Glycerol 3-phosphate => Coenzyme A + LysoPA(22:0/0:0); enzyme: Glycerol-3-phosphate acyltransferase (Gpam)
3. LysoPA(22:0/0:0) + Oleoyl-CoA => Coenzyme A + PA(22:0/18:1(9Z)); enzyme: 1-Acyl-sn-glycerol-3-phosphate acyltransferase
4. PA(22:0/18:1(9Z)) + Water => DG(22:0/18:1(9Z)/0:0) + Phosphate; enzyme: Phosphatidate phosphatase
5. DG(22:0/18:1(9Z)/0:0) + α-Linolenoyl-CoA => TG(22:0/18:1(9Z)/18:3(9Z,12Z,15Z)) + Coenzyme A; enzyme: Diacylglycerol O-acyltransferase

Proteins:
Glycerol-3-phosphate dehydrogenase [NAD(+)], cytoplasmic (Gpd1, P13707)

Metabolites:
Coenzyme A; DG(22:0/18:1(9Z)/0:0); Dihydroxyacetone phosphate; Docosanoyl-CoA; Glycerol 3-phosphate; Hydrogen Ion; LysoPA(22:0/0:0); NAD; NADH; Oleoyl-CoA; PA(22:0/18:1(9Z)); Phosphate; TG(22:0/18:1(9Z)/18:3(9Z,12Z,15Z)); Water; α-Linolenoyl-CoA